Glutathione Metabolism (SMP0404130)

Organism: Salmonella enterica subsp. enterica serovar Typhimurium str. LT2
Category: Metabolite Pathway / Metabolic
Propagated by homology from SMP0000853

Summary
The biosynthesis of glutathione starts with the introduction of L-glutamic acid through either a glutamate:sodium symporter, glutamate / aspartate : H+ symporter GltP or a glutamate / aspartate ABC transporter. Once in the cytoplasm, L-glutamice acid reacts with L-cysteine through an ATP glutamate-cysteine ligase resulting in gamma-glutamylcysteine. This compound reacts which Glycine through an ATP driven glutathione synthetase thus catabolizing Glutathione. This compound is metabolized through a spontaneous reaction with an oxidized glutaredoxin resulting in a reduced glutaredoxin and an oxidized glutathione. This compound is reduced by a NADPH glutathione reductase resulting in a glutathione. Glutathione can then be degraded into various different glutathione containing compounds by reacting with a napthalene or Bromobenzene-2,3-oxide through a glutathione S-transferase.